Methionine and cysteine metabolism in Yersinia enterocolitica IP2222
Subsystem of AGORA2 Yersinia enterocolitica IP2222, a genome-scale metabolic model of Yersinia enterocolitica IP2222, version 2.01. It holds 35 reactions and 40 genes.

1. 2-Hydroxy-3-keto-5-methylthiopentenyl-1-phosphate isomerase, EC 5.3.2.5
   2-Hydroxy-3-keto-5-methylthiopentenyl-1-phosphate => 2,3-diketo-5-methylthio-1-phosphopentane  (cytosol)
   Genes: YEPO36_RS03120

2. Acireductone Synthase (Homo Sapiens)
   2,3-diketo-5-methylthio-1-phosphopentane + H2O => 1,2-Dihydroxy-5-(Methylthio)Pent-1-En-3-One + H+ + phosphate  (cytosol)
   Genes: YEPO36_RS03120

3. Acireductone Dixoygenase 1 (Homo Sapiens)
   1,2-Dihydroxy-5-(Methylthio)Pent-1-En-3-One + O2 => 2-keto-4-methylthiobutyrate + Formate + H+  (cytosol)
   Genes: YEPO36_RS03125

4. 2-keto-4-methylthiobutyrate transamination, EC 2.6.1.5, 2.6.1.57
   2-keto-4-methylthiobutyrate + L-glutamate => 2-Oxoglutarate + L-methionine  (cytosol)
   Genes: YEPO36_RS03110

5. Cysteine Transaminase, EC 2.6.1.1, 2.6.1.3
   2-Oxoglutarate + L-cysteine <=> L-glutamate + 3-mercaptopyruvate  (cytosol)
   Genes: WP_019084352.1

6. 3-Mercaptopyruvate:Cyanide Sulfurtransferase, EC 2.8.1.2
   3-mercaptopyruvate + Sulfite => Pyruvate + thiosulfate(2-)  (cytosol)
   Genes: YEPO36_RS05025 or WP_019082695.1

7. 3-sulfolactate bisulfite-lyase
   3-Sulfolactate <=> H+ + Pyruvate + Sulfite  (cytosol)
   Genes: WP_005165939.1 or YEPO36_RS08450

8. O-Acetyl-L-homoserine acetate-lyase, EC 2.5.1.49
   O-Acetyl-L-homoserine + Reduced thioredoxin + thiosulfate(2-) <=> Acetate + H+ + L-homocysteine + Sulfite + Oxidized thioredoxin  (cytosol)
   Genes: YEPO36_RS11290

9. cysteine synthase (Thiosulfate), EC 2.5.1.47
   O-Acetyl-L-serine + Reduced thioredoxin + thiosulfate(2-) <=> Acetate + L-cysteine + H+ + Sulfite + Oxidized thioredoxin  (cytosol)
   Genes: WP_019082544.1 or YEPO36_RS14050

10. Cysteine Desulfhydrase, EC 4.4.1.1
   L-cysteine + H2O => Hydrogen sulfide + Ammonium + Pyruvate  (cytosol)
   Genes: YEPO36_RS12370 or (WP_019082334.1 or YEPO36_RS01450 or WP_013650116.1)

11. O-acetylhomoserine (thiol)-lyase, EC 2.5.1.49
   O-Acetyl-L-homoserine + Hydrogen sulfide => Acetate + H+ + L-homocysteine  (cytosol)
   Genes: YEPO36_RS11290

12. Adenosylhomocysteinase, EC 3.3.1.1
   S-Adenosyl-L-homocysteine + H2O <=> Adenosine + L-homocysteine  (cytosol)
   Genes: YEPO36_RS01755 or WP_019084162.1 or WP_019082371.1

13. Cystathionine Beta-Synthase, EC 4.2.1.22
   L-homocysteine + L-serine => L-cystathionine + H2O  (cytosol)
   Genes: (YEPO36_RS12365 or WP_019083476.1) or (WP_019083476.1 or YEPO36_RS12365)

14. Cystathionine G-Lyase, EC 4.4.1.1
   L-cystathionine + H2O => 2-Oxobutanoate + L-cysteine + Ammonium  (cytosol)
   Genes: YEPO36_RS12370

15. O-Acetyl-L-homoserine succinate-lyase (adding cysteine), EC 2.5.1.48
   O-Acetyl-L-homoserine + L-cysteine => Acetate + L-cystathionine + H+  (cytosol)
   Genes: WP_019084396.1 or YEPO36_RS21915

16. cystathionine b-lyase, EC 4.4.1.8
   L-cystathionine + H2O => L-homocysteine + Ammonium + Pyruvate  (cytosol)
   Genes: YEPO36_RS01450 or WP_019082334.1 or WP_013650116.1

17. 5 methyltetrahydropteroyltriglutamate homocysteine S methyltransferase, EC 2.1.1.14
   5 Methyltetrahydropteroyltri L glutamate + L-homocysteine => L-methionine + Tetrahydropteroyltri L glutamate  (cytosol)
   Genes: YEPO36_RS20855

18. Methionine Adenosyltransferase, EC 2.5.1.6
   ATP + H2O + L-methionine => S-Adenosyl-L-methionine + phosphate + Diphosphate  (cytosol)
   Genes: YEPO36_RS02045

19. Methyltransferase, EC 2.1.1.-
   5 Methyltetrahydropteroyltri L glutamate + S-Adenosyl-L-homocysteine + H+ <=> S-Adenosyl-L-methionine + Tetrahydropteroyltri L glutamate  (cytosol)
   Genes: YEPO36_RS20855

20. S-adenosyl-L-methionine:(S)-coclaurine-N-methyltransferase
   S-Adenosyl-L-methionine + (S)-Coclaurine <=> S-Adenosyl-L-homocysteine + H+ + (S)-N-Methylcoclaurine  (cytosol)
   Genes: YEPO36_RS05360 or WP_019081068.1

21. S-adenosylhomocysteine nucleosidase reversible, EC 3.2.2.9
   S-Adenosyl-L-homocysteine + H2O <=> Adenine + S-Ribosyl-L-homocysteine  (cytosol)
   Genes: YEPO36_RS16670 and YEPO36_RS16670

22. S-ribosylhomocysteine cleavage enzyme, EC 4.4.1.21
   S-Ribosyl-L-homocysteine => 4,5-dihydroxy-2,3-pentanedione + L-homocysteine  (cytosol)
   Genes: WP_004877244.1 or YEPO36_RS15985

23. S-adenosyl-L-methionine:S-adenosyl-L-methionine 3-amino-3-carboxypropyltransferase
   3 S-Adenosyl-L-methionine <=> 3 5-Methylthioadenosine + 4 H+ + Nicotianamine  (cytosol)
   Genes: YEPO36_RS14050 or WP_019082544.1

24. methionine g lyase, EC 4.4.1.11
   H2O + L-methionine => 2-Oxobutanoate + Methanethiol + Ammonium  (cytosol)
   Genes: YEPO36_RS06935

25. L-methionine methanethiol-lyase
   L-methionine <=> 2-Aminobut-2-enoate + Methanethiol  (cytosol)
   Genes: YEPO36_RS06935

26. L-methionine-S-oxide reductase, reversible, EC 1.8.4.13, 1.8.4.14
   L-Methionine Sulfoxide + Reduced thioredoxin <=> H2O + L-methionine + Oxidized thioredoxin  (cytosol)
   Genes: YEPO36_RS20100

27. O-succinylhomoserine lyase reversible, EC 4.2.99.9
   L-cysteine + O-Succinyl-L-homoserine <=> L-cystathionine + H+ + Succinate  (cytosol)
   Genes: WP_019084396.1 or YEPO36_RS21915

28. cysteine synthase, EC 2.5.1.47
   O-Acetyl-L-serine + Hydrogen sulfide => Acetate + L-cysteine + H+  (cytosol)
   Genes: (YEPO36_RS14050 or WP_019082544.1) or (YEPO36_RS14090 or WP_019083658.1 or YEPO36_RS03645)

29. O-succinylhomoserine lyase (H2S), irreversible, EC 4.2.99.9
   Hydrogen sulfide + O-Succinyl-L-homoserine => H+ + L-homocysteine + Succinate  (cytosol)
   Genes: YEPO36_RS11290

30. 3-Mercaptopyruvate Sulfurtransferase, EC 2.8.1.2
   hydrogen cyanide + 3-mercaptopyruvate => H+ + Pyruvate + thiocyanate  (cytosol)
   Genes: YEPO36_RS05025 or WP_019082695.1

31. homoserine O-succinyltransferase, EC 2.3.1.46
   L-homoserine + Succinyl-CoA => CoA + O-Succinyl-L-homoserine  (cytosol)
   Genes: WP_019082189.1 or YEPO36_RS00010

32. O-succinylhomoserine lyase (elimination)
   H2O + O-Succinyl-L-homoserine => 2-Oxobutanoate + H+ + Ammonium + Succinate  (cytosol)
   Genes: YEPO36_RS21915 or WP_019084396.1

33. RE3009C
   Phosphoadenosine phosphosulfate + Reduced thioredoxin => 2 H+ + adenosine 3,5-bismonophosphate(4-) + Sulfite + Oxidized thioredoxin  (cytosol)
   Genes: YEPO36_RS16580 and unknown gene

34. Serine acetyltransferase (EC 2.3.1.30)
   Acetyl-CoA + L-serine => O-Acetyl-L-serine + CoA  (cytosol)
   Genes: YEPO36_RS21755

35. L-Serine Ammonia-Lyase Ec:4.3.1.17
   L-serine => Ammonium + Pyruvate  (cytosol)
   Genes: (YEPO36_RS12355 or YEPO36_RS11015) and (YEPO36_RS11015 or YEPO36_RS12355)

Genes: YEPO36_RS20855, YEPO36_RS01755, WP_019084162.1, WP_019082371.1, YEPO36_RS16670, YEPO36_RS11290, YEPO36_RS05360, WP_019081068.1, YEPO36_RS14050, WP_019082544.1, YEPO36_RS12370, WP_019082334.1, YEPO36_RS01450, WP_013650116.1, YEPO36_RS14090, WP_019083658.1, YEPO36_RS03645, WP_019084352.1, YEPO36_RS12365, WP_019083476.1, YEPO36_RS03125, YEPO36_RS03120, YEPO36_RS05025, WP_019082695.1, WP_019082189.1, YEPO36_RS00010, YEPO36_RS02045, WP_019084396.1, YEPO36_RS21915, YEPO36_RS06935, YEPO36_RS20100, YEPO36_RS16580, WP_004877244.1, YEPO36_RS15985, YEPO36_RS21755, WP_005165939.1, YEPO36_RS08450, YEPO36_RS03110, YEPO36_RS12355, YEPO36_RS11015